Oleispira_sp_MAG_03_testmultiplegenomes (TheMEMOLab/SalmonMicrobialGenomeAtlas_SMGA): Fatty Acid Degradation
Organism: an organism or community that the file does not name
12 reactions and 20 genes.
The model file names no subsystems; reactions are grouped by the subsystem or pathway that their identifiers have in BiGG, VMH, KEGG or MetaCyc, so a group may be only a fragment of its pathway.

1. Acetyl CoA acetyl CoA C acetyltransferase (R_rxn00178), EC 2.3.1.9
   2 Acetyl-CoA → Coenzyme A + Acetoacetyl-CoA  (cytosol)
   Genes: (Oleispira_sp._MAG_03__testmultiplegenomes.RAST.CDS.1697 or Oleispira_sp._MAG_03__testmultiplegenomes.RAST.CDS.2269) or (Oleispira_sp._MAG_03__testmultiplegenomes.RAST.CDS.3464 or Oleispira_sp._MAG_03__testmultiplegenomes.RAST.CDS.2269 or Oleispira_sp._MAG_03__testmultiplegenomes.RAST.CDS.1923)

2. S 3 Hydroxybutanoyl CoA NAD plus oxidoreductase (R_rxn01451), EC 1.1.1.211, 1.1.1.35
   Nicotinamide adenine dinucleotide + (S)-3-Hydroxybutanoyl-CoA ⇌ H+ + Nicotinamide adenine dinucleotide - reduced + Acetoacetyl-CoA  (cytosol)
   Genes: Oleispira_sp._MAG_03__testmultiplegenomes.RAST.CDS.3463 or (Oleispira_sp._MAG_03__testmultiplegenomes.RAST.CDS.3295 or Oleispira_sp._MAG_03__testmultiplegenomes.RAST.CDS.3463 or Oleispira_sp._MAG_03__testmultiplegenomes.RAST.CDS.537 or Oleispira_sp._MAG_03__testmultiplegenomes.RAST.CDS.1023 or Oleispira_sp._MAG_03__testmultiplegenomes.RAST.CDS.1088 or Oleispira_sp._MAG_03__testmultiplegenomes.RAST.CDS.1944 or Oleispira_sp._MAG_03__testmultiplegenomes.RAST.CDS.636)

3. Palmitoyl CoA oxygen 2 oxidoreductase (R_rxn00946), EC 1.3.3.6, 1.3.8.9, 1.3.99.-
   H+ + Flavin adenine dinucleotide oxidized + Palmitoyl-CoA (n-C16:0CoA) ⇌ Flavin adenine dinucleotide reduced + Trans-Hexadec-2-enoyl-CoA  (cytosol)
   Genes: (Oleispira_sp._MAG_03__testmultiplegenomes.RAST.CDS.1954 or Oleispira_sp._MAG_03__testmultiplegenomes.RAST.CDS.3268 or Oleispira_sp._MAG_03__testmultiplegenomes.RAST.CDS.3005 or Oleispira_sp._MAG_03__testmultiplegenomes.RAST.CDS.2411 or Oleispira_sp._MAG_03__testmultiplegenomes.RAST.CDS.1343 or Oleispira_sp._MAG_03__testmultiplegenomes.RAST.CDS.1961 or Oleispira_sp._MAG_03__testmultiplegenomes.RAST.CDS.1955) or Oleispira_sp._MAG_03__testmultiplegenomes.RAST.CDS.179

4. Glutaryl CoA acceptor 2 3 oxidoreductase decarboxylating (R_rxn01802), EC 1.3.99.7
   H+ + Flavin adenine dinucleotide oxidized + Glutaryl-CoA mitochondria → CO2 + Flavin adenine dinucleotide reduced + Crotonoyl-CoA  (cytosol)
   Genes: Oleispira_sp._MAG_03__testmultiplegenomes.RAST.CDS.1343 or Oleispira_sp._MAG_03__testmultiplegenomes.RAST.CDS.2411 or Oleispira_sp._MAG_03__testmultiplegenomes.RAST.CDS.3268 or Oleispira_sp._MAG_03__testmultiplegenomes.RAST.CDS.3005 or Oleispira_sp._MAG_03__testmultiplegenomes.RAST.CDS.1954 or Oleispira_sp._MAG_03__testmultiplegenomes.RAST.CDS.1955 or Oleispira_sp._MAG_03__testmultiplegenomes.RAST.CDS.1961

5. Butanoyl CoA oxygen 2 oxidoreductase (R_rxn00872), EC 1.3.3.6, 1.3.8.1, 1.3.99.-
   Flavin adenine dinucleotide reduced + Crotonoyl-CoA → H+ + Flavin adenine dinucleotide oxidized + Butanoyl-CoA  (cytosol)
   Genes: (Oleispira_sp._MAG_03__testmultiplegenomes.RAST.CDS.1954 or Oleispira_sp._MAG_03__testmultiplegenomes.RAST.CDS.3005 or Oleispira_sp._MAG_03__testmultiplegenomes.RAST.CDS.3268 or Oleispira_sp._MAG_03__testmultiplegenomes.RAST.CDS.1343 or Oleispira_sp._MAG_03__testmultiplegenomes.RAST.CDS.2411 or Oleispira_sp._MAG_03__testmultiplegenomes.RAST.CDS.1961 or Oleispira_sp._MAG_03__testmultiplegenomes.RAST.CDS.1955) or Oleispira_sp._MAG_03__testmultiplegenomes.RAST.CDS.31 or Oleispira_sp._MAG_03__testmultiplegenomes.RAST.CDS.179

6. S 3 Hydroxybutanoyl CoA hydro lyase (R_rxn02167), EC 4.2.1.-, 4.2.1.17, 4.2.1.55
   (S)-3-Hydroxybutanoyl-CoA → H2O + Crotonoyl-CoA  (cytosol)
   Genes: Oleispira_sp._MAG_03__testmultiplegenomes.RAST.CDS.1088 or Oleispira_sp._MAG_03__testmultiplegenomes.RAST.CDS.537 or Oleispira_sp._MAG_03__testmultiplegenomes.RAST.CDS.1023 or Oleispira_sp._MAG_03__testmultiplegenomes.RAST.CDS.636 or Oleispira_sp._MAG_03__testmultiplegenomes.RAST.CDS.1944 or Oleispira_sp._MAG_03__testmultiplegenomes.RAST.CDS.3295 or Oleispira_sp._MAG_03__testmultiplegenomes.RAST.CDS.3463

7. S 3 Hydroxybutanoyl CoA 3 epimerase (R_rxn02345), EC 5.1.2.3
   (S)-3-Hydroxybutanoyl-CoA ⇌ 3hbcoa_R  (cytosol)
   Genes: Oleispira_sp._MAG_03__testmultiplegenomes.RAST.CDS.3463

8. Octanoyl CoA oxygen 2 oxidoreductase (R_rxn02679), EC 1.3.3.6, 1.3.99.-, 1.3.99.13
   H+ + Flavin adenine dinucleotide oxidized + Octanoyl-CoA (n-C8:0CoA) ⇌ Flavin adenine dinucleotide reduced + Trans-Oct-2-enoyl-CoA  (cytosol)
   Genes: (Oleispira_sp._MAG_03__testmultiplegenomes.RAST.CDS.1961 or Oleispira_sp._MAG_03__testmultiplegenomes.RAST.CDS.1955 or Oleispira_sp._MAG_03__testmultiplegenomes.RAST.CDS.1954 or Oleispira_sp._MAG_03__testmultiplegenomes.RAST.CDS.3268 or Oleispira_sp._MAG_03__testmultiplegenomes.RAST.CDS.3005 or Oleispira_sp._MAG_03__testmultiplegenomes.RAST.CDS.1343 or Oleispira_sp._MAG_03__testmultiplegenomes.RAST.CDS.2411) or Oleispira_sp._MAG_03__testmultiplegenomes.RAST.CDS.179

9. Lauroyl CoA acceptor 2 3 oxidoreductase (R_rxn02720), EC 1.3.3.6, 1.3.99.-, 1.3.99.13
   H+ + Flavin adenine dinucleotide oxidized + Dodecanoyl-CoA (n-C12:0CoA) ⇌ Flavin adenine dinucleotide reduced + Trans-Dodec-2-enoyl-CoA  (cytosol)
   Genes: (Oleispira_sp._MAG_03__testmultiplegenomes.RAST.CDS.1961 or Oleispira_sp._MAG_03__testmultiplegenomes.RAST.CDS.1955 or Oleispira_sp._MAG_03__testmultiplegenomes.RAST.CDS.1954 or Oleispira_sp._MAG_03__testmultiplegenomes.RAST.CDS.2411 or Oleispira_sp._MAG_03__testmultiplegenomes.RAST.CDS.1343 or Oleispira_sp._MAG_03__testmultiplegenomes.RAST.CDS.3268 or Oleispira_sp._MAG_03__testmultiplegenomes.RAST.CDS.3005) or Oleispira_sp._MAG_03__testmultiplegenomes.RAST.CDS.179

10. Tetradecanoyl CoA acceptor 2 3 oxidoreductase (R_rxn02803), EC 1.3.3.6, 1.3.99.-, 1.3.99.13
   H+ + Flavin adenine dinucleotide oxidized + Tetradecanoyl-CoA (n-C14:0CoA) ⇌ Flavin adenine dinucleotide reduced + Trans-Tetradec-2-enoyl-CoA  (cytosol)
   Genes: (Oleispira_sp._MAG_03__testmultiplegenomes.RAST.CDS.1955 or Oleispira_sp._MAG_03__testmultiplegenomes.RAST.CDS.1961 or Oleispira_sp._MAG_03__testmultiplegenomes.RAST.CDS.2411 or Oleispira_sp._MAG_03__testmultiplegenomes.RAST.CDS.1343 or Oleispira_sp._MAG_03__testmultiplegenomes.RAST.CDS.3268 or Oleispira_sp._MAG_03__testmultiplegenomes.RAST.CDS.3005 or Oleispira_sp._MAG_03__testmultiplegenomes.RAST.CDS.1954) or Oleispira_sp._MAG_03__testmultiplegenomes.RAST.CDS.179

11. Hexanoyl CoA acceptor 2 3 oxidoreductase (R_rxn03251), EC 1.3.3.6, 1.3.8.1, 1.3.99.-
   H+ + Flavin adenine dinucleotide oxidized + Hexanoyl-CoA (n-C6:0CoA) ⇌ Flavin adenine dinucleotide reduced + Trans-Hex-2-enoyl-CoA  (cytosol)
   Genes: (Oleispira_sp._MAG_03__testmultiplegenomes.RAST.CDS.1343 or Oleispira_sp._MAG_03__testmultiplegenomes.RAST.CDS.2411 or Oleispira_sp._MAG_03__testmultiplegenomes.RAST.CDS.3268 or Oleispira_sp._MAG_03__testmultiplegenomes.RAST.CDS.3005 or Oleispira_sp._MAG_03__testmultiplegenomes.RAST.CDS.1954 or Oleispira_sp._MAG_03__testmultiplegenomes.RAST.CDS.1955 or Oleispira_sp._MAG_03__testmultiplegenomes.RAST.CDS.1961) or Oleispira_sp._MAG_03__testmultiplegenomes.RAST.CDS.31 or Oleispira_sp._MAG_03__testmultiplegenomes.RAST.CDS.179

12. Decanoyl CoA acceptor 2 3 oxidoreductase (R_rxn03253), EC 1.3.3.6, 1.3.99.-, 1.3.99.13
   H+ + Flavin adenine dinucleotide oxidized + Decanoyl-CoA (n-C10:0CoA) ⇌ Flavin adenine dinucleotide reduced + Trans-Dec-2-enoyl-CoA  (cytosol)
   Genes: (Oleispira_sp._MAG_03__testmultiplegenomes.RAST.CDS.1954 or Oleispira_sp._MAG_03__testmultiplegenomes.RAST.CDS.2411 or Oleispira_sp._MAG_03__testmultiplegenomes.RAST.CDS.1343 or Oleispira_sp._MAG_03__testmultiplegenomes.RAST.CDS.3268 or Oleispira_sp._MAG_03__testmultiplegenomes.RAST.CDS.3005 or Oleispira_sp._MAG_03__testmultiplegenomes.RAST.CDS.1961 or Oleispira_sp._MAG_03__testmultiplegenomes.RAST.CDS.1955) or Oleispira_sp._MAG_03__testmultiplegenomes.RAST.CDS.179

Genes: Oleispira_sp._MAG_03__testmultiplegenomes.RAST.CDS.1697, Oleispira_sp._MAG_03__testmultiplegenomes.RAST.CDS.2269, Oleispira_sp._MAG_03__testmultiplegenomes.RAST.CDS.3464, Oleispira_sp._MAG_03__testmultiplegenomes.RAST.CDS.1923, Oleispira_sp._MAG_03__testmultiplegenomes.RAST.CDS.1954, Oleispira_sp._MAG_03__testmultiplegenomes.RAST.CDS.3005, Oleispira_sp._MAG_03__testmultiplegenomes.RAST.CDS.3268, Oleispira_sp._MAG_03__testmultiplegenomes.RAST.CDS.1343, Oleispira_sp._MAG_03__testmultiplegenomes.RAST.CDS.2411, Oleispira_sp._MAG_03__testmultiplegenomes.RAST.CDS.1961, Oleispira_sp._MAG_03__testmultiplegenomes.RAST.CDS.1955, Oleispira_sp._MAG_03__testmultiplegenomes.RAST.CDS.31, Oleispira_sp._MAG_03__testmultiplegenomes.RAST.CDS.179, Oleispira_sp._MAG_03__testmultiplegenomes.RAST.CDS.3463, Oleispira_sp._MAG_03__testmultiplegenomes.RAST.CDS.3295, Oleispira_sp._MAG_03__testmultiplegenomes.RAST.CDS.537, Oleispira_sp._MAG_03__testmultiplegenomes.RAST.CDS.1023, Oleispira_sp._MAG_03__testmultiplegenomes.RAST.CDS.1088, Oleispira_sp._MAG_03__testmultiplegenomes.RAST.CDS.1944, Oleispira_sp._MAG_03__testmultiplegenomes.RAST.CDS.636